One subsystem of 674529.279 (emmamglass/ProbioticsAndWomensHealth), a genome-scale metabolic model of Bacteroides faecis: 18 reactions and 26 genes.
The model file names no subsystems; reactions are grouped by the subsystem or pathway that their identifiers have in BiGG, VMH, KEGG or MetaCyc, so a group may be only a fragment of its pathway.
Identifiers like mka:MK0192 are KEGG genes, often of other species, which seem to stand in for this genome's matching genes.

1. Magnesium-protoporphyrin IX chelatase, EC 6.6.1.1
   H2O + ATP + Mg + Protoporphyrin <=> ADP + Phosphate + Mg-protoporphyrin IX + 3 H+  (cytosol)
   Genes: mka:MK0192 or msj:MSSAC_0809 or paut:Pdca_14000 or tpz:Tph_c03400

2. CobT, EC 2.4.2.21
   Nicotinate ribonucleotide + Dimethylbenzimidazole <=> Niacin + alpha-Ribazole 5'-phosphate + H+  (cytosol)
   Genes: haxi:HAALTHF_42550n

3. alpha-ribazole 5-phosphate phosphatase, EC 3.1.3.73
   H2O + alpha-Ribazole 5'-phosphate => alpha-Ribazole + Phosphate  (cytosol)
   Genes: mvz:myaer102_25750

4. ATP:cobinamide Cobeta-adenosyltransferase, EC 2.5.1.17
   Cobinamide + ATP <=> Triphosphate + Adenosyl cobinamide  (cytosol)
   Genes: bth:BT_2760 or ald:GFH31_05840

5. ATP:cob(I)yrinic acid-a,c-diamide Cobeta-adenosyltransferase, EC 2.5.1.17
   Cob(I)yrinate diamide + ATP <=> Adenosyl cobyrinate diamide + Triphosphate  (cytosol)
   Genes: bth:BT_2760 or ald:GFH31_05840

6. Atp:Cob(I)Alamin Co-Beta-Adenosyltransferase, EC 2.5.1.17
   Cbl + ATP <=> Calomide + Triphosphate  (cytosol)
   Genes: bth:BT_2760 or ald:GFH31_05840

7. adenosylcobyric acid synthase (glutamine-hydrolysing), EC 6.3.5.10
   4 H2O + 4 ATP + 4 L-Glutamine + Adenosyl cobyrinate diamide <=> Adenosylcobyric acid + 4 ADP + 4 Phosphate + 4 L-Glutamate + 4 H+  (cytosol)
   Genes: bfr:BF2491

8. Hydrogenobyrinic-Acid-A,C-Diamide:Cobalt Cobalt-Ligase (Adp-Forming), EC 6.6.1.2
   Co2+ + Hydrogenobyrinate diamide + H2O + ATP <=> Cob(II)yrinate diamide + ADP + Phosphate + 5 H+  (cytosol)
   Genes: btho:Btheta7330_01992

9. RXN-10642, EC 4.1.1.37
   UroporphyrinogenI + 4 H+ => CoproporphyrinogenI + 4 CO2  (cytosol)
   Genes: btho:Btheta7330_03035

10. Anaerobic Cobalt Chelatase, EC 4.99.1.3
   Sirohydrochlorin + Co2+ <=> Cobalt-precorrin 2 + 2 H+  (cytosol)
   Genes: kal:KALB_1452 or lgo:JCM16774_2166

11. S-Adenosyl-L-Methionine:Cobalt-Precorrin-5B (C1)-Methyltransferase, EC 2.1.1.195
   Cobalt-precorrin 5B + S-Adenosyl-L-methionine <=> Cobalt-precorrin 6 + S-Adenosyl-homocysteine + H+  (cytosol)
   Genes: fpra:CG447_11805 or pth:PTH_0951 or fpa:FPR_29210 or fpr:FP2_02770

12. S-Adenosyl-L-methionine:precorrin-3B C17-methyltransferase, EC 2.1.1.131
   Precorrin 3B + S-Adenosyl-L-methionine <=> Precorrin 4 + S-Adenosyl-homocysteine + 2 H+  (cytosol)
   Genes: ful:C4N20_15045

13. precorrin-3B C17-methyltransferase, EC 2.1.1.131
   Cobalt-precorrin 3 + S-Adenosyl-L-methionine <=> Cobalt-precorrin 4 + S-Adenosyl-homocysteine + H+  (cytosol)
   Genes: ful:C4N20_15045

14. Hydroxymethylbilane hydro-lyase(cyclizing), EC 4.2.1.75
   Hydroxymethylbilane <=> H2O + UroporphyrinogenIII  (cytosol)
   Genes: bcae:A4V03_18465 or ial:IALB_0540

15. Uroporphyrinogen Iii Decarboxylase, EC 4.1.1.37
   UroporphyrinogenIII + 4 H+ => CoproporphyrinogenIII + 4 CO2  (cytosol)
   Genes: btho:Btheta7330_03035

16. Coproporphyrinogen-Iii:S-Adenosyl-L-Methionine Oxidoreductase(Decarboxylating), EC 1.3.98.3, 1.3.99.22
   2 S-Adenosyl-L-methionine + CoproporphyrinogenIII <=> ProtoporphyrinogenIX + 2 CO2 + 2 L-Methionine + 2 5'-Deoxyadenosine  (cytosol)
   Genes: dmt:DESME_10785 or pbt:ING2E5B_1332 or csr:Cspa_c34350

17. Atp-Dependent Ferredoxin:Protochlorophyllide-A 7,8-Oxidoreductase, EC 1.18.-.-, 1.3.7.7
   Protochlorophyllide + H2O + ATP + H+ <=> Chlorophyllide + ADP + Phosphate  (cytosol)
   Genes: hcv:FTV88_2641

18. Ferroxidase, Iron Ii:Oxygen Oxidoreductase, EC 1.16.3.1
   4 Fe2+ + O2 + 4 H+ <=> 4 fe3 + 2 H2O  (cytosol)
   Genes: bth:BT_3823 or pbor:BSF38_03864

Genes: mka:MK0192, msj:MSSAC_0809, paut:Pdca_14000, tpz:Tph_c03400, haxi:HAALTHF_42550n, bth:BT_2760, ald:GFH31_05840, btho:Btheta7330_01992, bfr:BF2491, btho:Btheta7330_03035, dmt:DESME_10785, pbt:ING2E5B_1332, csr:Cspa_c34350, kal:KALB_1452, lgo:JCM16774_2166, fpra:CG447_11805, pth:PTH_0951, fpa:FPR_29210, fpr:FP2_02770, mvz:myaer102_25750, bcae:A4V03_18465, ial:IALB_0540, hcv:FTV88_2641, bth:BT_3823, pbor:BSF38_03864, ful:C4N20_15045

Subsystem: Porphyrin and chlorophyll metabolism